Histidine metabolism in Lacticaseibacillus paracasei subsp. paracasei Lpp43
Subsystem of Lactobacillus paracasei subsp. paracasei Lpp43 (Tjmoutinho/Lactobacillus), a genome-scale metabolic model of Lacticaseibacillus paracasei subsp. paracasei Lpp43. It holds 15 reactions and 17 genes.
The model file names no subsystems; reactions are grouped by the subsystem or pathway that their identifiers have in BiGG, VMH, KEGG or MetaCyc, so a group may be only a fragment of its pathway.

1. 5-Amino-2-oxopentanoate:2-oxoglutarate aminotransferase, EC 2.6.1.9
   2-Oxoglutarate + L-histidinol-phosphate <=> L-Glutamate + imidazole acetol-phosphate  (cytosol)
   Genes: 1256212_._3_._peg_._2654 or 1256212_._3_._peg_._3012

2. N-Formyl-L-glutamate amidohydrolase, EC 3.5.1.68
   H2O + N-Formyl-L-glutamate <=> L-Glutamate + Formate  (cytosol)
   Genes: 1256212_._3_._peg_._2431

3. N-Formimino-L-glutamate formiminohydrolase, EC 3.5.3.8
   L-Glutamate + Formamide => H2O + N-Formimino-L-glutamate  (cytosol)
   Genes: 1256212_._3_._peg_._2686

4. 5-Formiminotetrahydrofolate:L-glutamate N-formiminotransferase, EC 2.1.2.5
   L-Glutamate + 5-Formiminotetrahydrofolate <=> Tetrahydrofolate + N-Formimino-L-glutamate  (cytosol)
   Genes: 1256212_._3_._peg_._3099

5. N-Formyl-L-aspartate amidohydrolase, EC 3.5.1.15, 3.5.1.8
   H2O + N-Formyl-L-aspartate <=> L-Aspartate + Formate  (cytosol)
   Genes: 1256212_._3_._peg_._805

6. 1-(5-phospho-D-ribosyl)-ATP:diphosphate phospho-alpha-D-ribosyl-transferase, EC 2.4.2.17
   ATP + PRPP => PPi + H+ + Phosphoribosyl-ATP  (cytosol)
   Genes: 1256212_._3_._peg_._3011 or 1256212_._3_._peg_._3145

7. Phosphoribosyl-ATP pyrophosphohydrolase, EC 3.6.1.31
   H2O + Phosphoribosyl-ATP => PPi + 2 H+ + Phosphoribosyl-AMP  (cytosol)
   Genes: 1256212_._3_._peg_._2655 and 1256212_._3_._peg_._2656

8. 1-(5-phospho-D-ribosyl)-AMP 1,6-hydrolase, EC 3.5.4.19
   H2O + Phosphoribosyl-AMP <=> phosphoribosylformiminoaicar-phosphate  (cytosol)
   Genes: 1256212_._3_._peg_._2655 and 1256212_._3_._peg_._2656

9. N-(5'-Phospho-D-ribosylformimino)-5-amino-1- (5''-phospho-D-ribosyl)-4-imidazolecarboxamide ketol-isomerase, EC 5.3.1.16
   H+ + phosphoribosylformiminoaicar-phosphate <=> phosphoribulosylformimino-AICAR-phosphate  (cytosol)
   Genes: 1256212_._3_._peg_._2658

10. Imidazole-glycerol-3-phosphate synthase, EC 2.4.2.-, 4.1.3.-, 4.3.2.10
   L-Glutamine + phosphoribulosylformimino-AICAR-phosphate => L-Glutamate + 2 H+ + D-erythro-imidazol-glycerol-phosphate + AICAR  (cytosol)
   Genes: 1256212_._3_._peg_._2657

11. D-erythro-1-(Imidazol-4-yl)glycerol 3-phosphate hydro-lyase, EC 4.2.1.19
   D-erythro-imidazol-glycerol-phosphate => H2O + imidazole acetol-phosphate  (cytosol)
   Genes: 1256212_._3_._peg_._2660 or 1256212_._3_._peg_._2803

12. L-Histidinol-phosphate phosphohydrolase, EC 3.1.3.15
   H2O + L-histidinol-phosphate => Phosphate + L-Histidinol  (cytosol)
   Genes: 1256212_._3_._peg_._1300

13. L-Histidinol:NAD+ oxidoreductase, EC 1.1.1.23
   NAD + L-Histidinol <=> NADH + H+ + L-Histidinal  (cytosol)
   Genes: 1256212_._3_._peg_._2661 or 1256212_._3_._peg_._2661

14. L-Histidinal:NAD+ oxidoreductase, EC 1.1.1.23
   H2O + NAD + L-Histidinal => NADH + 2 H+ + L-Histidine  (cytosol)
   Genes: 1256212_._3_._peg_._2661 or 1256212_._3_._peg_._2661

15. beta-Alanyl-N(pai)-methyl-L-histidine hydrolase, EC 3.4.13.20, 3.4.13.5
   H2O + Anserine <=> beta-Alanine + 1-Methylhistidine  (cytosol)
   Genes: 1256212_._3_._peg_._605

Genes: 1256212_._3_._peg_._2654, 1256212_._3_._peg_._3012, 1256212_._3_._peg_._3011, 1256212_._3_._peg_._3145, 1256212_._3_._peg_._1300, 1256212_._3_._peg_._2661, 1256212_._3_._peg_._2431, 1256212_._3_._peg_._2655, 1256212_._3_._peg_._2656, 1256212_._3_._peg_._605, 1256212_._3_._peg_._2658, 1256212_._3_._peg_._805, 1256212_._3_._peg_._2657, 1256212_._3_._peg_._2686, 1256212_._3_._peg_._2660, 1256212_._3_._peg_._2803, 1256212_._3_._peg_._3099